Arginine and proline metabolism in Staphylococcus aureus (strain COL)
Subsystem of Path2Models BMID000000141660, a genome-scale metabolic model of Staphylococcus aureus (strain COL). It holds 39 reactions and 29 genes.
The model assigns no subsystems; reactions are grouped by the KEGG pathway of their KEGG reaction, so a group may be only a fragment of its pathway. Arrows are two-way because the pipeline did not curate directions.

- H(+) + L-glutamine zwitterion + ADP + phosphate <-> NH4(+) + ATP + L-glutamate in the intracellular. L-Glutamate:ammonia ligase (ADP-forming) (EC 6.3.1.2), encoded by SACOL1329.
- H2O + NAD(+) + L-glutamate <-> H(+) + NADH(2-) + NH4(+) + 2-oxoglutarate in the intracellular. L-glutamate:NAD+ oxidoreductase (deaminating) (EC 1.4.1.2, 1.4.1.3, 1.4.1.4), encoded by SACOL0961 or SACOL0514 or SACOL0515.
- L-ornithinium(1+) + 2-oxoglutarate <-> L-glutamic 5-semialdehyde zwitterion + L-glutamate in the intracellular. L-Ornithine:2-oxo-acid aminotransferase (EC 2.6.1.13), encoded by SACOL0170 or SACOL0960.
- H2O + L-glutamic 5-semialdehyde zwitterion + NAD(+) <-> 2 H(+) + NADH(2-) + L-glutamate in the intracellular. L-Glutamate 5-semialdehyde:NAD+ oxidoreductase (EC 1.5.1.12), encoded by SACOL2569.
- 2 H2O + (S)-1-pyrroline-5-carboxylate + NAD(+) <-> H(+) + NADH(2-) + L-glutamate in the intracellular. (S)-1-pyrroline-5-carboxylate:NAD+ oxidoreductase (EC 1.5.1.-, 1.5.1.12), encoded by SACOL2569.
- 2 H2O + (S)-1-pyrroline-5-carboxylate + NADP(+) <-> H(+) + NADPH + L-glutamate in the intracellular. (S)-1-pyrroline-5-carboxylate:NADP+ oxidoreductase (EC 1.5.1.12), encoded by SACOL2569.
- H(+) + CoA + N-acetyl-L-glutamate(2-) <-> acetyl-CoA(4-) + L-glutamate in the intracellular. acetyl-CoA:L-glutamate N-acetyltransferase (EC 2.1.4.1, 2.3.1.1), encoded by SACOL0168.
- L-ornithinium(1+) + N-acetyl-L-glutamate(2-) <-> N(2)-acetyl-L-ornithine zwitterion + L-glutamate in the intracellular. N2-Acetyl-L-ornithine:L-glutamate N-acetyltransferase (EC 2.3.1.35), encoded by SACOL0168.
- H2O + N(2)-acetyl-L-ornithine zwitterion <-> L-ornithinium(1+) + acetate in the intracellular. N2-Acetyl-L-ornithine amidohydrolase (EC 3.5.1.14, 3.5.1.16), encoded by SACOL0168.
- H(+) + L-citrulline zwitterion + phosphate <-> L-ornithinium(1+) + carbamoyl phosphate(2-) in the intracellular. Carbamoyl-phosphate:L-ornithine carbamoyltransferase (EC 2.1.3.3), encoded by SACOL1181 or SACOL2656.
- H2O + L-argininium(1+) <-> L-ornithinium(1+) + urea in the intracellular. L-Arginine amidinohydrolase (EC 3.5.3.1), encoded by SACOL2154.
- L-ornithinium(1+) <-> L-proline + NH4(+) in the intracellular. L-ornithine ammonia-lyase (cyclizing; L-proline-forming) (EC 4.3.1.12), encoded by SACOL0101.
- 2 H(+) + urea + H2O <-> CO(2) + 2 NH4(+) in the intracellular. Urea amidohydrolase (EC 3.5.1.5), encoded by SACOL2280 or SACOL2281 or SACOL2282.
- 2 H(+) + carbamoyl phosphate(2-) + ADP <-> CO(2) + NH4(+) + ATP in the intracellular. ATP:carbamate phosphotransferase (EC 2.7.2.2), encoded by SACOL1182 or SACOL2654.
- 3 H(+) + carbamoyl phosphate(2-) + 2 ADP + phosphate <-> CO(2) + NH4(+) + H2O + 2 ATP in the intracellular. Carbon-dioxide:ammonia ligase (ADP-forming,carbamate-phosphorylating) (EC 6.3.4.16), encoded by SACOL1182 or SACOL2654.
- H2O + L-argininium(1+) <-> NH4(+) + L-citrulline zwitterion in the intracellular. L-Arginine iminohydrolase (EC 3.5.3.15, 3.5.3.6), encoded by SACOL2657 or SACOL1976.
- H(+) + diphosphate(3-) + AMP + (N(omega)-L-arginino)succinate(1-) <-> L-citrulline zwitterion + ATP + L-aspartate(1-) in the intracellular. L-Citrulline:L-aspartate ligase (AMP-forming) (EC 6.3.4.5), encoded by SACOL0964.
- H(+) + 2 H2O + 2 L-citrulline zwitterion + 2 nitric oxide + NADP(+) <-> 2 H(+) + 2 N(omega)-hydroxyarginine + 2 dioxygen + NADPH in the intracellular. N-(omega)-Hydroxyarginine,NADPH:oxygen oxidoreductase (nitric-oxide-forming) (EC 1.14.13.165, 1.14.13.39), encoded by SACOL1976.
- H(+) + dioxygen + NADPH + L-argininium(1+) <-> H(+) + N(omega)-hydroxyarginine + H2O + NADP(+) in the intracellular. L-Arginine,NADPH:oxygen oxidoreductase (N-(omega)-hydroxyarginine-forming) (EC 1.14.13.165, 1.14.13.39), encoded by SACOL1976.
- H(+) + N-acetyl-L-gamma-glutamyl phosphate(3-) + NADPH <-> 2-acetamido-5-oxopentanoate + NADP(+) + phosphate in the intracellular. N-acetyl-L-glutamate-5-semialdehyde:NADP+ 5-oxidoreductase (phosphrylating) (EC 1.2.1.38), encoded by SACOL0169.
- 2 H(+) + (S)-1-pyrroline-5-carboxylate + NADPH <-> L-proline + NADP(+) in the intracellular. L-Proline:NADP+ 5-oxidoreductase (EC 1.5.1.2), encoded by SACOL1546 or SACOL1816.
- H(+) + H(+) + NADPH + 1-pyrroline-3-hydroxy-5-carboxylate <-> NADP(+) + trans-4-hydroxy-L-proline zwitterion in the intracellular. trans-4-Hydroxy-L-proline:NADP+ 5-oxidoreductase (EC 1.5.1.12, 1.5.1.2), encoded by SACOL1546.
- H(+) + H(+) + NADH(2-) + 1-pyrroline-3-hydroxy-5-carboxylate <-> NAD(+) + trans-4-hydroxy-L-proline zwitterion in the intracellular. trans-4-Hydroxy-L-proline:NAD+ 5-oxidoreductase (EC 1.5.1.12, 1.5.1.2), encoded by SACOL1546.
- H(+) + FADH2 + 1-pyrroline-3-hydroxy-5-carboxylate <-> trans-4-hydroxy-L-proline zwitterion + FAD in the intracellular. trans-4-Hydroxy-L-proline:(acceptor) oxidoreductase (EC 1.5.-.-, 1.5.1.12, 1.5.99.8), encoded by SACOL1546.
- H(+) + H(+) + NADH(2-) + (S)-1-pyrroline-5-carboxylate <-> L-proline + NAD(+) in the intracellular. L-Proline:NAD+ 5-oxidoreductase (EC 1.5.1.2, 1.5.99.8), encoded by SACOL1546 or SACOL1816.
- 2 H2O + NAD(+) + 1-pyrroline-3-hydroxy-5-carboxylate <-> H(+) + NADH(2-) + 4-hydroxy-L-glutamate(1-) in the intracellular. L-1-Pyrroline-3-hydroxy-5-carboxylate:NAD+ oxidoreductase (EC 1.5.1.-, 1.5.1.12), encoded by SACOL2569.
- 2 H2O + NADP(+) + 1-pyrroline-3-hydroxy-5-carboxylate <-> H(+) + 4-hydroxy-L-glutamate(1-) + NADPH in the intracellular. L-1-Pyrroline-3-hydroxy-5-carboxylate:NADP+ oxidoreductase (EC 1.5.1.12), encoded by SACOL2569.
- H2O + L-4-hydroxyglutamate semialdehyde + NAD(+) <-> 2 H(+) + NADH(2-) + 4-hydroxy-L-glutamate(1-) in the intracellular. L-erythro-4-Hydroxyglutamate:NAD+ oxidoreductase (EC 1.5.1.12, 1.5.99.8), encoded by SACOL2569 or SACOL1816.
- 4-hydroxy-L-glutamate(1-) + oxaloacetate <-> D-4-hydroxy-2-oxoglutarate + D-aspartate(1-) in the intracellular. D-Aspartate:2-oxoglutarate aminotransferase (EC 2.6.1.21), encoded by SACOL1800.
- 2-oxoglutarate + 4-hydroxy-L-glutamate(1-) <-> L-glutamate + D-4-hydroxy-2-oxoglutarate in the intracellular. L-erythro-4-hydroxyglutamate:2-oxoglutarate aminotransferase (EC 2.6.1.1, 2.6.1.23), encoded by SACOL1800.
- H2O + L-glutamine zwitterion <-> NH4(+) + L-glutamate in the intracellular. L-Glutamine amidohydrolase (EC 1.4.1.13, 1.4.7.1, 3.5.1.2, 3.5.1.38, 4.3.3.6, 6.3.5.4, 6.3.5.5), encoded by SACOL1329.
- H2O + NADP(+) + L-glutamate <-> H(+) + NH4(+) + 2-oxoglutarate + NADPH in the intracellular. L-Glutamate:NADP+ oxidoreductase (deaminating) (EC 1.4.1.13, 1.4.1.2, 1.4.1.3, 1.4.1.4), encoded by SACOL0514 or SACOL0515 or SACOL0961.
- H2O + 4-ammoniobutanal + NAD(+) <-> 2 H(+) + NADH(2-) + 4-aminobutanoate in the intracellular. 4-aminobutanal:NAD+ 1-oxidoreductase (EC 1.2.1.-, 1.2.1.19, 1.2.1.3), encoded by SACOL0154 or SACOL1984 or SACOL2114.
- H2O + 4-ammoniobutanal + NADP(+) <-> 2 H(+) + 4-aminobutanoate + NADPH in the intracellular. 4-Aminobutyraldehyde:NAD+ oxidoreductase (EC 1.2.1.3), encoded by SACOL0154 or SACOL1984 or SACOL2114.
- 2 H(+) + NADH(2-) + 4-acetamidobutanoate <-> 4-acetamidobutanal + H2O + NAD(+) in the intracellular. N4-Acetylaminobutanal:NAD+ oxidoreductase (EC 1.2.1.3), encoded by SACOL0154 or SACOL1984 or SACOL2114.
- H(+) + AH2 + (S)-1-pyrroline-5-carboxylate <-> L-proline + an oxidized electron acceptor in the intracellular. L-proline:(acceptor) oxidoreductase (EC 1.5.99.8), encoded by SACOL1816 or SACOL1546.
- 4 H2O + 2 L-citrulline zwitterion + 2 nitric oxide + 3 NADP(+) <-> H(+) + 4 dioxygen + 3 NADPH + 2 L-argininium(1+) in the intracellular. L-Arginine,NADPH:oxygen oxidoreductase (nitric-oxide-forming) (EC 1.14.13.165, 1.14.13.39), encoded by SACOL1976 or SACOL2657.
- L-argininium(1+) + fumarate(2-) <-> (N(omega)-L-arginino)succinate(1-) in the intracellular. 2-(Nomega-L-arginino)succinate arginine-lyase (fumarate-forming) (EC 4.3.2.1), encoded by SACOL0963.
- ATP + N-acetyl-L-glutamate(2-) <-> N-acetyl-L-gamma-glutamyl phosphate(3-) + ADP in the intracellular. ATP:N-acetyl-L-glutamate 5-phosphotransferase (EC 2.7.2.8), encoded by SACOL0167.

Genes: SACOL2280, SACOL2281, SACOL2282, SACOL1182, SACOL2654, SACOL0964, SACOL0963, SACOL0961, SACOL0514, SACOL0515, SACOL1329, SACOL2569, SACOL1181, SACOL2656, SACOL2154, SACOL0168, SACOL0167, SACOL0169, SACOL0170, SACOL0960, SACOL1546, SACOL1816, SACOL1800, SACOL1976, SACOL0154, SACOL1984, SACOL2114, SACOL2657, SACOL0101